One subsystem of iJN1463_JS (janisshin/putidaBMCA), a genome-scale metabolic model of Pseudomonas putida KT2440: 15 reactions and 30 genes.
The model file names no subsystems; reactions are grouped by the subsystem or pathway that their identifiers have in BiGG, VMH, KEGG or MetaCyc, so a group may be only a fragment of its pathway.

1. Calcium / sodium antiporter (1:1)
   Calcium [cytosol] + Sodium [periplasm] <-> Calcium [periplasm] + Sodium [cytosol]
   Genes: PP_0928
   Rhea 29258, 29256; MetaNetX MNXR96460

2. Copper transport in via permease (no H+)
   Copper [periplasm] -> Copper [cytosol]
   Rhea 28705, 28706; MetaNetX MNXR96951

3. Ferroxidase, EC 1.16.3.1
   4 Fe2+ + 4 H+ + O2 -> 4 Iron (Fe3+) + 2 H2O  (periplasm)
   Genes: copA-II or copA-I or bfr-II
   Rhea 11437, 11149; KEGG R00078; MetaNetX MNXR99561

4. Iron (III) transport via ABC system (periplasm to cytoplasm), EC 3.6.3.30
   ATP [cytosol] + Iron (Fe3+) [periplasm] + H2O [cytosol] -> ADP [cytosol] + Iron (Fe3+) [cytosol] + H+ [cytosol] + Phosphate [cytosol]
   Genes: (PP_4881 and PP_4882 and PP_1078) or (fbpA and PP_5195 and PP_1078)
   Rhea 12335, 12332; MetaNetX MNXR99525

5. Potassium transport in via proton symport (periplasm)
   H+ [periplasm] + Potassium [periplasm] -> H+ [cytosol] + Potassium [cytosol]
   Genes: kup or (trkA and trkH-I) or (trkA and trkH-II)
   Rhea 28490, 28493; MetaNetX MNXR100951

6. Magnesium (+2) transport in via diffusion
   Magnesium [periplasm] -> Magnesium [cytosol]
   Genes: mgtE or PP_1843
   Rhea 29827, 29828; MetaNetX MNXR101507

7. Manganese Mn2 transport via ABC system periplasm, EC 3.6.3.35
   ATP [cytosol] + H2O [cytosol] + Manganese [periplasm] -> ADP [cytosol] + H+ [cytosol] + Manganese [cytosol] + Phosphate [cytosol]
   Genes: PP_3801 and PP_3802 and PP_3803
   Rhea 17365, 17368; MetaNetX MNXR101680

8. Ammonia reversible transport (periplasm)
   Ammonium [periplasm] <-> Ammonium [cytosol]
   Genes: amtB or PP_2106
   Rhea 28749, 28748; MetaNetX MNXR101950

9. Nickel (+2) transport in via permease (no H+)
   Nickel [periplasm] -> Nickel [cytosol]
   Genes: PP_1843
   Rhea 29833, 29831; MetaNetX MNXR101958

10. O2 transport via diffusion (periplasm)
   O2 [periplasm] <-> O2 [cytosol]
   Genes: PP_s0001
   MetaNetX MNXR102090

11. Phosphate reversible transport via symport (periplasm)
   H+ [periplasm] + Phosphate [periplasm] <-> H+ [cytosol] + Phosphate [cytosol]
   Genes: pitB or PP_4103
   Rhea 29939, 29941; MetaNetX MNXR102872

12. Sulfate transport in via proton symport (periplasm to cytoplasm)
   H+ [periplasm] + Sulfate [periplasm] -> H+ [cytosol] + Sulfate [cytosol]
   Genes: PP_0718 or PP_1407
   Rhea 28575, 28574; MetaNetX MNXR104466

13. Zinc (Zn+2) transport via ABC system (periplasm), EC 3.6.3.5
   ATP [cytosol] + H2O [cytosol] + Zinc [periplasm] -> ADP [cytosol] + H+ [cytosol] + Phosphate [cytosol] + Zinc [cytosol]
   Genes: (PP_0120 and znuB and znuC) or (PP_3801 and PP_3802 and PP_3803)
   Rhea 29796, 29798; MetaNetX MNXR105281

14. Chloride transport out via proton antiport (2:1) (periplasm)
   2 Chloride [periplasm] + H+ [cytosol] -> 2 Chloride [cytosol] + H+ [periplasm]
   Genes: PP_3959
   Rhea 29569, 29567; MetaNetX MNXR96796

15. Cobalt transport in via permease (no H+)
   Co2+ [periplasm] -> Co2+ [cytosol]
   Genes: PP_2955 or PP_1843
   Rhea 28579, 28580; MetaNetX MNXR96821

Subsystem: Inorganic Ion Transport and Metabolism